Glutamate metabolism in Brevibacterium massiliense 5401308
Subsystem of AGORA 1.03 Brevibacterium massiliense 5401308, a genome-scale metabolic model of Brevibacterium massiliense 5401308. It holds 9 reactions and 8 genes.

1. glutamate racemase, EC 5.1.1.3
   D-Glutamate <-> L-glutamate(1-)  (cytosol)
   Genes: 1176165.3.peg.305

2. 4-aminobutyrate transaminase
   4-Aminobutanoate + 2-Oxoglutarate <-> L-glutamate(1-) + Succinic semialdehyde  (cytosol)
   Genes: g.25151.CDS.1651

3. L-Alanine Transaminase, EC 2.6.1.2
   2-Oxoglutarate + L-alanine <-> L-glutamate(1-) + pyruvate  (cytosol)

4. Glutamine Synthetase, EC 6.3.1.2
   ATP + L-glutamate(1-) + Ammonium -> ADP + L-glutamine + proton + hydrogenphosphate  (cytosol)
   Genes: 1176165.3.peg.941 or 1176165.3.peg.943

5. glutaminase, EC 1.4.1.13, 1.4.7.1, 3.5.1.2
   L-glutamine + Water -> L-glutamate(1-) + Ammonium  (cytosol)
   Genes: 1176165.3.peg.788

6. glutamate dehydrogenase (NAD), EC 1.4.1.2, 1.4.1.3, 1.4.1.4
   L-glutamate(1-) + Water + Nicotinamide adenine dinucleotide -> 2-Oxoglutarate + proton + Nicotinamide adenine dinucleotide - reduced + Ammonium  (cytosol)
   Genes: 1176165.3.peg.1604

7. glutamate dehydrogenase (NADP), EC 1.4.1.13, 1.4.1.3, 1.4.1.4
   L-glutamate(1-) + Water + Nicotinamide adenine dinucleotide phosphate <-> 2-Oxoglutarate + proton + Nicotinamide adenine dinucleotide phosphate - reduced + Ammonium  (cytosol)
   Genes: 1176165.3.peg.612

8. 1-pyrroline-5-carboxylate dehydrogenase, EC 1.2.1.88, 1.5.1.12
   1-Pyrroline-5-carboxylate + 2 Water + Nicotinamide adenine dinucleotide -> L-glutamate(1-) + proton + Nicotinamide adenine dinucleotide - reduced  (cytosol)
   Genes: g.25151.CDS.699

9. 1-pyrroline-5-carboxylate dehydrogenase, EC 1.2.1.88, 1.5.1.12
   L-Glutamate 5-semialdehyde + Water + Nicotinamide adenine dinucleotide -> L-glutamate(1-) + 2 proton + Nicotinamide adenine dinucleotide - reduced  (cytosol)
   Genes: g.25151.CDS.699